Phenylalanine metabolism in Corynebacterium pseudotuberculosis (strain 1002)
Subsystem of Path2Models BMID000000142221, a genome-scale metabolic model of Corynebacterium pseudotuberculosis (strain 1002). It holds 6 reactions and 5 genes.
The model assigns no subsystems; reactions are grouped by the KEGG pathway of their KEGG reaction, so a group may be only a fragment of its pathway. Arrows are two-way because the pipeline did not curate directions.

1. L-Phenylalanine:2-oxoglutarate aminotransferase (MNXR32168_i), EC 2.6.1.1, 2.6.1.24, 2.6.1.42, 2.6.1.5, 2.6.1.57, 2.6.1.58, 2.6.1.60, 2.6.1.7, 2.6.1.9
   2-oxoglutarate + L-phenylalanine <-> keto-phenylpyruvate + L-glutamate  (intracellular)
   Genes: Cp1002_0119 or Cp1002_1358 or Cp1002_1489

2. L-phenylalanine:NAD+ oxidoreductase (deaminating) (MNXR7121_i), EC 1.4.1.20, 1.4.1.9
   H2O + NAD(+) + L-phenylalanine <-> H(+) + NADH(2-) + NH4(+) + keto-phenylpyruvate  (intracellular)
   Genes: Cp1002_0119 or Cp1002_1358 or Cp1002_1489

3. L-Phenylalanine:oxygen oxidoreductase (deaminating) (MNXR10200_i), EC 1.4.3.2
   H2O + dioxygen + L-phenylalanine <-> NH4(+) + keto-phenylpyruvate + hydrogen peroxide  (intracellular)
   Genes: Cp1002_0119 or Cp1002_1358 or Cp1002_1489

4. L-phenylalanine:pyruvate aminotransferase (MNXR8072_i), EC 2.6.1.58
   pyruvate + L-phenylalanine <-> keto-phenylpyruvate + L-alanine zwitterion  (intracellular)
   Genes: Cp1002_0119 or Cp1002_1358 or Cp1002_1489

5. N-Benzoylglycine amidohydrolase (MNXR3787_i), EC 3.5.1.32
   benzoate + glycine <-> N-benzoylglycine + H2O  (intracellular)
   Genes: Cp1002_1343

6. (3S)-3-hydroxyacyl-CoA hydro-lyase (MNXR60329_i), EC 4.2.1.17
   H2O + 2,3-didehydroadipoyl-CoA <-> 3-hydroxyadipyl-CoA  (intracellular)
   Genes: Cp1002_0610

Genes: Cp1002_0119, Cp1002_1358, Cp1002_1489, Cp1002_1343, Cp1002_0610